adenosine deoxyribonucleotides de novo biosynthesis II in an organism or community that the file does not name
Subsystem of bin.107 (ParkinsonLab/Chicken_microbiome), a genome-scale metabolic model of an organism or community that the file does not name. It holds 4 reactions and 1 gene.
The model file names no subsystems; reactions are grouped by the subsystem or pathway that their identifiers have in BiGG, VMH, KEGG or MetaCyc, so a group may be only a fragment of its pathway.

- ATP + H+ + Formate -> H2O + CO2 + dATP in the cytosol. Anaerobic Adenosine desoxribonucleotide-triphosphate reductase (EC 1.1.98.6), encoded by k141_16298_2316_145.
- H+ + Formate + CTP -> H2O + CO2 + dCTP in the cytosol. Anaerobic Cytosine desoxribonucleotide-triphosphate reductase (EC 1.1.98.6), encoded by k141_16298_2316_145.
- H+ + Formate + GTP -> H2O + CO2 + dGTP in the cytosol. Anaerobic Guanine desoxribonucleotide-triphosphate reductase (EC 1.1.98.6), encoded by k141_16298_2316_145.
- H+ + Formate + UTP -> H2O + CO2 + dUTP in the cytosol. Anaerobic Uridine desoxribonucleotide-triphosphate reductase (EC 1.1.98.6), encoded by k141_16298_2316_145.